One subsystem of AGORA2 Enterococcus faecalis 7430315 3, a genome-scale metabolic model of Enterococcus faecalis 7430315 3, version 2.01: 4 reactions and 4 genes.

1. Acetoacetyl Coenzyme A:Acetate Coa-Transferase, EC 6.2.1.16
   Acetoacetate + ATP + CoA -> Acetoacetyl-CoA + AMP + Diphosphate  (cytosol)
   Genes: unknown gene and QA7_RS10190

2. 2-Oxobutanoate formate lyase, EC 2.3.1.54
   2-Oxobutanoate + CoA -> Formate + Propanoyl-CoA  (cytosol)
   Genes: QA7_RS07445

3. Phosphate acetyltransferase, EC 2.3.1.8
   phosphate + Propanoyl-CoA -> CoA + Propanoyl phosphate  (cytosol)
   Genes: QA7_RS14615

4. Propionate kinase, EC 2.7.2.1
   ADP + Propanoyl phosphate <-> ATP + Propionate  (cytosol)
   Genes: QA7_RS05875

Genes: QA7_RS10190, QA7_RS07445, QA7_RS05875, QA7_RS14615

Subsystem: Propanoate metabolism